filtered-Reactions.tbl (DriesClose/Validation-PaRMMoSaHN): genome-scale metabolic model of an organism or community that the file does not name
File C_acetobutylicum_csc_an-draft.xml in the GitHub repository DriesClose/Validation-PaRMMoSaHN.
gapseq version: 1.4.0; Sequence DB md5sum: 954ab58 (2024-11-06, Bacteria)

The model has 1455 reactions, 1394 metabolites and 512 genes. Metabolites by compartment: cytosol 1220, extracellular space 159, periplasm 15.

Subsystems (reactions, genes):
- Reactions with no subsystem: 266, 115
- Exchange and demand reactions: 160, 0
- oleate beta-oxidation: 56, 5
- L-tryptophan degradation V (side chain pathway): 46, 4
- glycolysis I (from glucose 6-phosphate): 42, 14
- heterolactic fermentation: 41, 18
- pyruvate fermentation to hexanol (engineered): 40, 7
- serotonin degradation: 40, 4
- noradrenaline and adrenaline degradation: 40, 4
- ethanol degradation II: 40, 4
- phytol degradation: 40, 4
- glycolysis III (from glucose): 39, 13
- glycolysis II (from fructose 6-phosphate): 38, 13
- (5Z)-dodecenoate biosynthesis II: 37, 6
- mycolate biosynthesis: 37, 6
- pyruvate fermentation to isobutanol (engineered): 36, 9
- glycolysis IV (plant cytosol): 35, 13
- pyruvate fermentation to butanol I: 34, 13
- streptorubin B biosynthesis: 34, 5
- palmitate biosynthesis II (type II fatty acid synthase): 33, 6
- BIFIDOSHUNT2: 32, 15
- fatty acid elongation -- saturated: 32, 5
- (5Z)-dodecenoate biosynthesis I: 32, 5
- palmitoleate biosynthesis I (from (5Z)-dodec-5-enoate): 32, 5
- 8-amino-7-oxononanoate biosynthesis I: 32, 5
- gondoate biosynthesis (anaerobic): 32, 5
- oleate biosynthesis IV (anaerobic): 32, 5
- mitochondrial NADPH production (yeast): 31, 3
- Bifidobacterium shunt: 31, 15
- L-glutamate degradation V (via hydroxyglutarate): 31, 8
- pyruvate fermentation to butanoate: 30, 11
- formaldehyde assimilation II (assimilatory RuMP Cycle): 30, 7
- pyruvate fermentation to butanol II (engineered): 29, 7
- 3-hydroxypropanoate/4-hydroxybutanate cycle: 28, 9
- L-isoleucine degradation I: 26, 5
- butanol and isobutanol biosynthesis (engineered): 25, 7
- 3-methylbutanol biosynthesis (engineered): 25, 8
- 1,3-propanediol biosynthesis (engineered): 25, 6
- jasmonic acid biosynthesis: 25, 4
- glutaryl-CoA degradation: 24, 4
- sphingosine and sphingosine-1-phosphate metabolism: 24, 11
- hypotaurine degradation: 24, 3
- octane oxidation: 24, 3
- L-tryptophan degradation X (mammalian, via tryptamine): 24, 5
- aromatic biogenic amine degradation (bacteria): 24, 2
- valproate beta-oxidation: 24, 3
- fatty acid beta-oxidation II (peroxisome): 24, 3
- fatty acid beta-oxidation VI (peroxisome): 24, 3
- fatty acid beta-oxidation (peroxisome, yeast): 24, 3
- 10-cis-heptadecenoyl-CoA degradation (yeast): 24, 3
- 10-trans-heptadecenoyl-CoA degradation (reductase-dependent, yeast): 24, 3
- 9-cis, 11-trans-octadecadienoyl-CoA degradation (isomerase-dependent, yeast): 24, 3
- docosahexaenoate biosynthesis III (6-desaturase, mammals): 24, 3
- (4Z,7Z,10Z,13Z,16Z)-docosapentaenoate biosynthesis (6-desaturase): 24, 3
- anteiso-branched-chain fatty acid biosynthesis: 24, 6
- odd iso-branched-chain fatty acid biosynthesis: 24, 6
- even iso-branched-chain fatty acid biosynthesis: 24, 6
- putrescine degradation III: 23, 2
- fatty acid alpha-oxidation I (plants): 23, 2
- alkane oxidation: 23, 2
- histamine degradation: 23, 2
- ethanol degradation III: 23, 2
- ethanol degradation IV: 23, 2
- fatty acid alpha-oxidation II: 23, 2
- ceramide degradation by alpha-oxidation: 23, 2
- dopamine degradation: 23, 2
- ceramide and sphingolipid recycling and degradation (yeast): 23, 2
- limonene degradation IV (anaerobic): 23, 2
- propanoate fermentation to 2-methylbutanoate: 23, 4
- formaldehyde assimilation III (dihydroxyacetone cycle): 22, 9
- L-isoleucine biosynthesis I (from threonine): 21, 7
- L-isoleucine biosynthesis III: 21, 7
- L-valine biosynthesis: 21, 7
- L-methionine degradation III: 21, 6
- pyruvate fermentation to ethanol II: 21, 6
- guanosine deoxyribonucleotides de novo biosynthesis II: 21, 3
- Rubisco shunt: 21, 8
- (R)- and (S)-3-hydroxybutanoate biosynthesis (engineered): 21, 3
- 2-methylpropene degradation: 21, 3
- methyl tert-butyl ether degradation: 21, 3
- L-valine degradation II: 21, 5
- L-leucine degradation III: 21, 5
- L-isoleucine degradation II: 21, 5
- cis-vaccenate biosynthesis: 21, 5
- adenine and adenosine salvage III: 20, 5
- glycolysis V (Pyrococcus): 20, 9
- ethanolamine utilization: 20, 6
- L-phenylalanine degradation III: 20, 6
- pyruvate fermentation to ethanol III: 20, 5
- Calvin-Benson-Bassham cycle: 20, 8
- homocysteine and cysteine interconversion: 20, 5
- platensimycin biosynthesis: 20, 4
- 2-methyl-branched fatty acid beta-oxidation: 20, 3
- pyrimidine deoxyribonucleotides de novo biosynthesis I: 19, 3
- pyrimidine deoxyribonucleotides de novo biosynthesis IV: 19, 3
- pyrimidine deoxyribonucleotides biosynthesis from CTP: 19, 3
- guanosine ribonucleotides de novo biosynthesis: 19, 3
- PWY-8404: 19, 10
- pyruvate fermentation to ethanol I: 19, 4
- gluconeogenesis I: 19, 13
- acetylene degradation: 19, 5
- gluconeogenesis III: 19, 11
- L-tyrosine degradation III: 19, 5
- (S)-propane-1,2-diol degradation: 19, 7
- L-methionine biosynthesis I: 19, 6
- fatty acid beta-oxidation I: 19, 2
- ethylbenzene degradation (anaerobic): 19, 2
- 4-ethylphenol degradation (anaerobic): 19, 2
- 4-hydroxybenzoate biosynthesis III (plants): 19, 2
- benzoyl-CoA biosynthesis: 19, 2
- androstenedione degradation: 19, 2
- cholesterol degradation to androstenedione I (cholesterol oxidase): 19, 2
- cholesterol degradation to androstenedione II (cholesterol dehydrogenase): 19, 2
- sitosterol degradation to androstenedione: 19, 2
- fatty acid salvage: 19, 2
- 10-trans-heptadecenoyl-CoA degradation (MFE-dependent, yeast): 19, 2
- (8E,10E)-dodeca-8,10-dienol biosynthesis: 19, 2
- 4-oxopentanoate degradation: 19, 2
- androstenedione degradation II (anaerobic): 19, 2
- tRNA charging: 19, 24
- pyrimidine deoxyribonucleotides de novo biosynthesis II: 18, 3
- guanine and guanosine salvage: 18, 4
- octanoyl-[acyl-carrier protein] biosynthesis (mitochondria, yeast): 18, 4
- PWY-8279: 18, 4
- cellulose degradation II (fungi): 17, 9
- pyrimidine deoxyribonucleotides de novo biosynthesis III: 17, 2
- guanosine deoxyribonucleotides de novo biosynthesis I: 17, 2
- UTP and CTP de novo biosynthesis: 17, 3
- ethanol degradation I: 17, 3
- phenylethanol biosynthesis: 17, 3
- acetaldehyde biosynthesis I: 17, 3
- salidroside biosynthesis: 17, 3
- L-methionine biosynthesis II (plants): 17, 5
- phosphatidylethanolamine biosynthesis I: 17, 1
- L-isoleucine biosynthesis II: 16, 8
- anaerobic energy metabolism (invertebrates, cytosol): 16, 6
- purine ribonucleosides degradation: 16, 5
- L-isoleucine biosynthesis IV: 15, 7
- alpha-tomatine degradation: 15, 4
- linamarin degradation: 15, 4
- coumarin biosynthesis (via 2-coumarate): 15, 4
- lotaustralin degradation: 15, 4
- linustatin bioactivation: 15, 4
- neolinustatin bioactivation: 15, 4
- firefly bioluminescence: 15, 4
- ppGpp biosynthesis: 15, 3
- adenine and adenosine salvage I: 15, 4
- folate transformations II: 15, 9
- PWY-8440: 15, 4
- N10-formyl-tetrahydrofolate biosynthesis: 14, 8
- stearate biosynthesis II (bacteria and plants): 14, 1
- 8-amino-7-oxononanoate biosynthesis IV: 14, 1
- Entner-Doudoroff pathway III (semi-phosphorylative): 13, 6
- Entner-Doudoroff pathway II (non-phosphorylative): 13, 5
- sucrose biosynthesis II: 13, 6
- PEPTIDOGLYCANSYN-PWY2: 13, 11
- L-phenylalanine degradation VI (Stickland reaction): 13, 6
- pentose phosphate pathway (non-oxidative branch) II: 13, 4
- inosine 5'-phosphate degradation: 13, 2
- adenine and adenosine salvage V: 13, 3
- purine deoxyribonucleosides degradation II: 13, 3
- purine deoxyribonucleosides degradation I: 13, 3
- adenosine nucleotides degradation II: 13, 3
- nucleoside and nucleotide degradation (archaea): 13, 2
- pyrimidine deoxyribonucleotide phosphorylation: 12, 1
- CMP phosphorylation: 12, 1
- purine deoxyribonucleosides salvage: 12, 1
- D-galactose degradation I (Leloir pathway): 12, 6
- reductive TCA cycle I: 12, 6
- L-tyrosine degradation V (Stickland reaction): 12, 5
- PWY-8017-2: 12, 5
- starch biosynthesis: 12, 5
- seleno-amino acid biosynthesis (plants): 12, 7
- reductive TCA cycle II: 12, 7
- guanosine nucleotides degradation III: 12, 3
- gallate degradation III (anaerobic): 11, 6
- 4-hydroxybenzoate biosynthesis I (eukaryotes): 11, 5
- L-phenylalanine degradation IV (mammalian, via side chain): 11, 6
- tropane alkaloids biosynthesis: 11, 5
- L-valine degradation I: 11, 6
- mandelate degradation I: 11, 2
- arsenic detoxification (mammals): 11, 2
- salinosporamide A biosynthesis: 11, 2
- fluoroacetate and fluorothreonine biosynthesis: 11, 2
- xanthine and xanthosine salvage: 11, 2
- methylerythritol phosphate pathway I: 11, 8
- methylerythritol phosphate pathway II: 11, 8
- fatty acid biosynthesis initiation I: 11, 5
- adenine salvage: 10, 3
- purine nucleobases degradation II (anaerobic): 10, 7
- methylaspartate cycle: 10, 5
- 4-aminobutanoate degradation V: 10, 7
- L-arginine biosynthesis II (acetyl cycle): 10, 11
- sucrose degradation II (sucrose synthase): 10, 5
- TCA cycle IV (2-oxoglutarate decarboxylase): 10, 5
- peptidoglycan recycling I: 10, 7
- dTMP de novo biosynthesis (mitochondrial): 10, 6
- L-leucine biosynthesis: 10, 5
- pentose phosphate pathway (non-oxidative branch): 10, 3
- flavin biosynthesis I (bacteria and plants): 9, 5
- NAD de novo biosynthesis I (from aspartate): 9, 6
- C4 photosynthetic carbon assimilation cycle, NAD-ME type: 9, 6
- TCA cycle II (plants and fungi): 9, 4
- partial TCA cycle (obligate autotrophs): 9, 4
- TCA cycle III (animals): 9, 4
- TCA cycle V (2-oxoglutarate synthase): 9, 4
- TCA cycle VII (acetate-producers): 9, 4
- TCA cycle VI (Helicobacter): 9, 4
- TCA cycle I (prokaryotic): 9, 4
- L-glutamine biosynthesis III: 9, 3
- UDP-N-acetyl-D-glucosamine biosynthesis I: 9, 4
- UDP-N-acetylmuramoyl-pentapeptide biosynthesis II (lysine-containing): 9, 9
- UDP-N-acetylmuramoyl-pentapeptide biosynthesis I (meso-diaminopimelate containing): 9, 9
- L-tryptophan degradation IV (via indole-3-lactate): 9, 4
- sucrose degradation IV (sucrose phosphorylase): 9, 3
- FOLATE-SYN-GS1: 9, 5
- folate transformations I: 9, 5
- pentose phosphate pathway (partial): 9, 2
- L-histidine biosynthesis: 9, 8
- 2,5-xylenol and 3,5-xylenol degradation: 9, 3
- adenosine deoxyribonucleotides de novo biosynthesis II: 9, 2
- flavin biosynthesis III (fungi): 8, 5
- NAD/NADP-NADH/NADPH cytosolic interconversion (yeast): 8, 2
- (S)-lactate fermentation to propanoate, acetate and hydrogen: 8, 8
- L-arginine biosynthesis III (via N-acetyl-L-citrulline): 8, 10
- stachyose degradation: 8, 6
- glyoxylate cycle: 8, 2
- L-glutamate degradation II: 8, 5
- TCA cycle VIII (Chlamydia): 8, 5
- UDP-N-acetyl-D-glucosamine biosynthesis II: 8, 4
- UDP-N-acetyl-D-galactosamine biosynthesis II: 8, 4
- L-lysine biosynthesis II: 8, 10
- UMP biosynthesis II: 8, 5
- UDP-N-acetylmuramoyl-pentapeptide biosynthesis III (meso-diaminopimelate containing): 8, 8
- photorespiration III: 8, 4
- hydrogen sulfide biosynthesis II (mammalian): 8, 7
- glucosylglycerol biosynthesis: 8, 4
- tetrahydrofolate biosynthesis: 8, 5
- glycogen biosynthesis I (from ADP-D-Glucose): 8, 4
- glycogen degradation I: 8, 3
- glycogen degradation II: 8, 3
- starch degradation III: 8, 3
- starch degradation V: 8, 3
- PWY-8448: 8, 1
- succinate fermentation to butanoate: 8, 6
- m-cresol degradation: 8, 2
- D-galacturonate degradation I: 8, 5
- pyruvate fermentation to (R)-acetoin I: 7, 3
- pyruvate fermentation to (R)-acetoin II: 7, 3
- pyruvate fermentation to (S)-acetoin: 7, 3
- NAD salvage pathway V (PNC V cycle): 7, 7
- pyridine nucleotide cycling (plants): 7, 7
- NAD salvage pathway I (PNC VI cycle): 7, 7
- guanine and guanosine salvage II: 7, 2
- methylglyoxal degradation VI: 7, 5
- pyruvate fermentation to acetone: 7, 7
- isopropanol biosynthesis (engineered): 7, 7
- L-citrulline biosynthesis: 7, 6
- L-glutamate degradation XI (reductive Stickland reaction): 7, 4
- L-arginine degradation I (arginase pathway): 7, 2
- reductive glycine pathway of autotrophic CO2 fixation: 7, 5
- L-aspartate degradation I: 7, 3
- L-aspartate biosynthesis: 7, 3
- L-aspartate degradation II: 7, 3
- sulfolactate degradation III: 7, 3
- (R)-cysteate degradation: 7, 3
- coenzyme M biosynthesis II: 7, 3
- C4 photosynthetic carbon assimilation cycle, PEPCK type: 7, 3
- L-lysine biosynthesis I: 7, 9
- TRPSYN-PWY2: 7, 6
- photorespiration II: 7, 5
- chitin derivatives degradation: 7, 4
- GDP-mannose biosynthesis: 7, 3
- glucosinolate biosynthesis from homomethionine: 7, 4
- glucosinolate biosynthesis from phenylalanine: 7, 4
- glutathione-mediated detoxification I: 7, 4
- glucosinolate biosynthesis from tryptophan: 7, 4
- glutathione-mediated detoxification II: 7, 4
- glucosinolate biosynthesis from tyrosine: 7, 4
- felinine and 3-methyl-3-sulfanylbutan-1-ol biosynthesis: 7, 4
- S-(6-hydroxy-4-methylhexan-4-yl)-L-cysteinylglycine degradation: 7, 4
- glucosinolate biosynthesis from dihomomethionine: 7, 4
- glucosinolate biosynthesis from trihomomethionine: 7, 4
- glucosinolate biosynthesis from tetrahomomethionine: 7, 4
- glucosinolate biosynthesis from pentahomomethionine: 7, 4
- glucosinolate biosynthesis from hexahomomethionine: 7, 4
- sucrose degradation V (sucrose alpha-glucosidase): 7, 6
- L-lysine degradation I: 7, 6
- L-lysine degradation X: 7, 6
- folate polyglutamylation: 7, 3
- LWP-GS: 7, 5
- dTDP-L-rhamnose biosynthesis: 7, 4
- L-leucine degradation IV (Stickland reaction): 7, 3
- petroselinate biosynthesis: 7, 4
- LNT-DEGRADATION: 7, 2
- (aminomethyl)phosphonate degradation: 6, 3
- glyphosate degradation III: 6, 3
- pyruvate fermentation to acetate VIII: 6, 4
- flavin biosynthesis II (archaea): 6, 5
- NAD phosphorylation and transhydrogenation: 6, 1
- NAD(P)/NADPH interconversion: 6, 1
- PWY-8148: 6, 1
- NAD phosphorylation and dephosphorylation: 6, 1
- NAD de novo biosynthesis IV (anaerobic): 6, 6
- NAD de novo biosynthesis III: 6, 6
- L-lysine fermentation to acetate and butanoate: 6, 8
- L-proline degradation I: 6, 1
- ethylene biosynthesis II (microbes): 6, 1
- UDP-alpha-D-glucose biosynthesis I: 6, 4
- D-galactose detoxification: 6, 3
- L-lysine biosynthesis VI: 6, 7
- formaldehyde assimilation I (serine pathway): 6, 4
- L-tryptophan biosynthesis: 6, 6
- photorespiration: 6, 3
- UDP-N-acetyl-D-galactosamine biosynthesis III: 6, 2
- sucrose degradation III (sucrose invertase): 6, 4
- 1,5-anhydrofructose degradation: 6, 2
- L-cysteine biosynthesis III (from L-homocysteine): 6, 5
- beta-alanine biosynthesis II: 6, 2
- trehalose degradation V: 6, 4
- biotin-carboxyl carrier protein assembly: 6, 4
- L-leucine degradation I: 6, 5
- phosphopantothenate biosynthesis I: 6, 3
- 1,3-dimethylbenzene degradation to 3-methylbenzoate: 6, 2
- 1,4-dimethylbenzene degradation to 4-methylbenzoate: 6, 2
- 3-chlorotoluene degradation II: 6, 2
- benzoate biosynthesis II (CoA-independent, non-beta-oxidative): 6, 2
- salicin biosynthesis: 6, 2
- D-phenylglycine degradation: 6, 2
- toluene degradation to benzoate: 6, 2
- ethylene glycol degradation: 6, 3
- pyrimidine deoxyribonucleosides degradation: 6, 2
- phenylpropanoid biosynthesis: 6, 1
- capsiconiate biosynthesis: 6, 1
- estradiol biosynthesis I (via estrone): 6, 1
- inulin degradation: 6, 3
- crotonyl-CoA/ethylmalonyl-CoA/hydroxybutyryl-CoA cycle (engineered): 6, 3
- BAI-PWY: 6, 4
- tetrapyrrole biosynthesis I (from glutamate): 5, 5
- NAD biosynthesis from 2-amino-3-carboxymuconate semialdehyde: 5, 5
- urea cycle: 5, 5
- methylglyoxal degradation V: 5, 2
- reductive monocarboxylic acid cycle: 5, 3
- lactate fermentation to acetate, CO2 and hydrogen (Desulfovibrionales): 5, 4
- ethylmalonyl-CoA pathway: 5, 3
- PWY-8425: 5, 3
- L-asparagine biosynthesis III (tRNA-dependent): 5, 9
- incomplete reductive TCA cycle: 5, 5
- nicotine biosynthesis: 5, 3
- L-lysine biosynthesis III: 5, 6
- L-arginine biosynthesis IV (archaebacteria): 5, 5
- ARGSYN-SUCC-PWY: 5, 7
- UMP biosynthesis I: 5, 4
- UMP biosynthesis III: 5, 5
- 4-aminobutanoate degradation III: 5, 3
- ethylene glycol biosynthesis (engineered): 5, 5
- formaldehyde oxidation I: 5, 2
- mannitol degradation II: 5, 2
- L-cysteine biosynthesis I: 5, 6
- putrescine degradation I: 5, 5
- reductive acetyl coenzyme A pathway I (homoacetogenic bacteria): 5, 4
- glucose and glucose-1-phosphate degradation: 5, 2
- GDP-glucose biosynthesis: 5, 2
- streptomycin biosynthesis: 5, 2
- glycogen biosynthesis III (from alpha-maltose 1-phosphate): 5, 2
- CDP-6-deoxy-D-gulose biosynthesis: 5, 2
- 5-aminoimidazole ribonucleotide biosynthesis I: 5, 5
- PHLOROGLUCINOL-DEG-PWY: 5, 1
- 4-nitrotoluene degradation I: 5, 2
- p-cymene degradation to p-cumate: 5, 2
- (-)-dehydrodiconiferyl alcohol degradation: 5, 2
- pyrimidine deoxyribonucleosides salvage: 5, 2
- chorismate biosynthesis from 3-dehydroquinate: 5, 4
- dTDP-D-desosamine biosynthesis: 5, 3
- dTDP-N-acetylviosamine biosynthesis: 5, 3
- pinoresinol degradation: 5, 1
- cob(II)yrinate a,c-diamide biosynthesis II (late cobalt incorporation): 5, 3
- cob(II)yrinate a,c-diamide biosynthesis I (early cobalt insertion): 5, 4
- thiazole component of thiamine diphosphate biosynthesis I: 5, 7
- THIAZOLE-SYN-GS1: 5, 7
- adenosine deoxyribonucleotides de novo biosynthesis: 5, 1
- cyclopropane fatty acid (CFA) biosynthesis: 5, 1
- sterculate biosynthesis: 5, 1
- peptidoglycan maturation (meso-diaminopimelate containing): 5, 1
- fatty acid beta-oxidation V (unsaturated, odd number, di-isomerase-dependent): 5, 1
- 6-gingerol analog biosynthesis (engineered): 5, 1
- methyl ketone biosynthesis (engineered): 5, 1
- oleate beta-oxidation (isomerase-dependent, yeast): 5, 1
- propanoyl-CoA degradation II: 5, 1
- pyruvate fermentation to acetoin III: 4, 3
- acetaldehyde biosynthesis II: 4, 3
- long chain fatty acid ester synthesis (engineered): 4, 3
- coenzyme A biosynthesis I (prokaryotic): 4, 2
- NAD salvage pathway II (PNC IV cycle): 4, 3
- spermidine biosynthesis I: 4, 2
- adenine and adenosine salvage II: 4, 2
- L-carnitine degradation III: 4, 4
- methanogenesis from acetate: 4, 4
- L-Ndelta-acetylornithine biosynthesis: 4, 3
- L-ornithine biosynthesis I: 4, 6
- PWY-8086-GS: 4, 5
- poly(ribitol phosphate) wall teichoic acid biosynthesis I (B. subtilis): 4, 3
- poly(ribitol phosphate) wall teichoic acid biosynthesis II (S. aureus): 4, 3
- poly(3-O-beta-D-glucopyranosyl-N-acetylgalactosamine 1-phosphate) wall teichoic acid biosynthesis: 4, 3
- Salmonella enterica serotype O:54 O antigen biosynthesis: 4, 3
- Escherichia coli serotype O:85/Salmonella enterica serotype O:17 O antigen biosynthesis: 4, 3
- Escherichia coli serotype O:1B/Salmonella enterica serotype O:42 O antigen biosynthesis: 4, 3
- poly(glycerol phosphate) wall teichoic acid biosynthesis: 4, 3
- toxoflavin biosynthesis: 4, 2
- PWY1ZNC-1: 4, 3
- sulfate activation for sulfonation: 4, 3
- SO4ASSIM-PWY2: 4, 3
- L-methionine salvage from L-homocysteine: 4, 2
- seleno-amino acid detoxification and volatilization I: 4, 5
- seleno-amino acid detoxification and volatilization III: 4, 5
- L-methionine degradation II: 4, 5
- dimethyl sulfide biosynthesis from methionine: 4, 5
- L-phenylalanine degradation II (anaerobic): 4, 4
- L-phenylalanine biosynthesis III (cytosolic, plants): 4, 3
- traumatin and (Z)-3-hexen-1-yl acetate biosynthesis: 4, 3
- detoxification of reactive carbonyls in chloroplasts: 4, 3
- erythritol biosynthesis I: 4, 3
- erythritol biosynthesis II: 4, 3
- N-acetylglucosamine degradation I: 4, 2
- D-sorbitol biosynthesis I: 4, 1
- sucrose biosynthesis III: 4, 1
- GDP-L-fucose biosynthesis I (from GDP-D-mannose): 4, 2
- 2'-deoxy-alpha-D-ribose 1-phosphate degradation: 4, 3
- sedoheptulose bisphosphate bypass: 4, 2
- N-acetyl-D-galactosamine degradation: 4, 4
- D-galactosamine and N-acetyl-D-galactosamine degradation: 4, 4
- lactose and galactose degradation I: 4, 12
- 5-aminoimidazole ribonucleotide biosynthesis II: 4, 4
- IMPSYN-HIGH-HCO3: 4, 3
- beta-D-glucuronide and D-glucuronate degradation: 4, 1
- pectin degradation II: 4, 1
- L-arabinose degradation I: 4, 3
- L-lactaldehyde degradation (anaerobic): 4, 2
- FUCDEGRA-NP: 4, 2
- CMP-N-acetylneuraminate biosynthesis II (bacteria): 4, 1
- 4-nitrophenol degradation I: 4, 1
- 4-hydroxyacetophenone degradation: 4, 1
- thiazole component of thiamine diphosphate biosynthesis II: 4, 6
- ferulate and sinapate biosynthesis: 4, 1
- choline biosynthesis III: 4, 1
- phosphatidylcholine biosynthesis I: 4, 1
- phosphatidylcholine biosynthesis II: 4, 1
- diacylglycerol biosynthesis (PUFA enrichment in oilseed): 4, 1
- ricinoleate biosynthesis: 4, 1
- plasmalogen biosynthesis I (aerobic): 4, 1
- anandamide biosynthesis I: 4, 1
- anandamide biosynthesis II: 4, 1
- palmitoyl ethanolamide biosynthesis: 4, 1
- bile acid 7alpha-dehydroxylation: 4, 4
- bile acid 7beta-dehydroxylation: 4, 4
- superoxide radicals degradation: 3, 1
- methanol oxidation to formaldehyde IV: 3, 1
- glycolate and glyoxylate degradation I: 3, 2
- tetrapyrrole biosynthesis II (from glycine): 3, 3
- ATP biosynthesis: 3, 11
- EXC-STARCH-N27: 3, 12
- adenosine ribonucleotides de novo biosynthesis: 3, 2
- methylgallate degradation: 3, 3
- protocatechuate degradation I (meta-cleavage pathway): 3, 3
- tetracenomycin C biosynthesis: 3, 3
- curacin A biosynthesis: 3, 3
- acetoacetate degradation (to acetyl CoA): 3, 4
- ketogenesis: 3, 3
- L-ornithine biosynthesis II: 3, 2
- L-proline biosynthesis I: 3, 2
- glutaminyl-tRNAgln biosynthesis via transamidation: 3, 3
- mycolyl-arabinogalactan-peptidoglycan complex biosynthesis: 3, 2
- UDP-alpha-D-galactose biosynthesis: 3, 2
- purine nucleobases degradation I (anaerobic): 3, 3
- UDP-N-acetyl-alpha-D-mannosaminouronate biosynthesis: 3, 2
- 5,6-dimethylbenzimidazole biosynthesis I (aerobic): 3, 2
- L-homocysteine biosynthesis: 3, 6
- S-methyl-5-thio-alpha-D-ribose 1-phosphate degradation II: 3, 6
- S-methyl-5-thio-alpha-D-ribose 1-phosphate degradation III: 3, 6
- L-phenylalanine biosynthesis I: 3, 3
- L-tryptophan degradation VIII (to tryptophol): 3, 3
- indole-3-acetate biosynthesis VI (bacteria): 3, 3
- 4-aminobutanoate degradation I: 3, 3
- nicotine degradation I (pyridine pathway): 3, 3
- 4-aminobutanoate degradation II: 3, 3
- CMP-legionaminate biosynthesis I: 3, 2
- beta-(1,4)-mannan degradation: 3, 2
- beta-1,4-D-mannosyl-N-acetyl-D-glucosamine degradation: 3, 2
- putrescine degradation IV: 3, 2
- putrescine degradation V: 3, 2
- 2,4-dinitrotoluene degradation: 3, 1
- formate assimilation into 5,10-methylenetetrahydrofolate: 3, 2
- aliphatic glucosinolate biosynthesis, side chain elongation cycle: 3, 1
- L-alanine biosynthesis I: 3, 1
- L-isoleucine biosynthesis V: 3, 1
- L-valine degradation III (oxidative Stickland reaction): 3, 1
- PWY-8184: 3, 1
- L-leucine degradation V (oxidative Stickland reaction): 3, 1
- inosine-5'-phosphate biosynthesis I: 3, 2
- inosine-5'-phosphate biosynthesis II: 3, 2
- phosphopantothenate biosynthesis III (archaebacteria): 3, 2